One subsystem of Path2Models BMID000000142223, a genome-scale metabolic model of Streptococcus thermophilus MN-ZLW-002: 24 reactions and 12 genes.
The model assigns no subsystems; reactions are grouped by the KEGG pathway of their KEGG reaction, so a group may be only a fragment of its pathway. Arrows are two-way because the pipeline did not curate directions.

1. dihydrofolate:NAD+ oxidoreductase, EC 1.5.1.3
   H(+) + NADH(2-) + folate <=> dihydrofolate(2-) + NAD(+)  (intracellular)
   Genes: Y1U_C0556

2. 5,6,7,8-tetrahydrofolate:NAD+ oxidoreductase, EC 1.5.1.3
   H(+) + NADH(2-) + dihydrofolate(2-) <=> (6S)-5,6,7,8-tetrahydrofolate + NAD(+)  (intracellular)
   Genes: Y1U_C0556

3. 5,6,7,8-tetrahydrofolate:NAD+ oxidoreductase, EC 1.5.1.3
   2 H(+) + 2 NADH(2-) + folate <=> (6S)-5,6,7,8-tetrahydrofolate + 2 NAD(+)  (intracellular)
   Genes: Y1U_C0556

4. 5,6,7,8-tetrahydrofolate:NADP+ oxidoreductase, EC 1.5.1.3
   H(+) + dihydrofolate(2-) + NADPH <=> NADP(+) + (6S)-5,6,7,8-tetrahydrofolate  (intracellular)
   Genes: Y1U_C0556

5. dihydrofolate:NADP+ oxidoreductase, EC 1.5.1.3
   H(+) + NADPH + folate <=> dihydrofolate(2-) + NADP(+)  (intracellular)
   Genes: Y1U_C0556

6. 7,8-dihydropteroate:L-glutamate ligase (ADP-forming), EC 6.3.2.12, 6.3.2.17
   H(+) + dihydrofolate(2-) + ADP + phosphate <=> ATP + L-glutamate + 7,8-dihydropteroate  (intracellular)
   Genes: Y1U_C0394 or Y1U_C1439

7. 2-amino-4-hydroxy-6-hydroxymethyl-7,8-dihydropteridine-diphosphate:4-aminobenzoate 2-amino-4-hydroxydihydropteridine-6-methenyltransferase, EC 2.5.1.15
   2-Amino-4-hydroxy-6-hydroxymethyl-7,8-dihydropteridine diphosphate + 4-aminobenzoate <=> diphosphate(3-) + 7,8-dihydropteroate  (intracellular)
   Genes: Y1U_C1436

8. 2-amino-4-hydroxy-6-hydroxymethyl-7,8-dihydropteridine:4-aminobenzoate 2-amino-4-hydroxydihydropteridine-6-methenyltransferase, EC 2.5.1.15
   H2O + 7,8-dihydropteroate <=> 4-aminobenzoate + 2-amino-6-(hydroxymethyl)-7,8-dihydropteridin-4-ol  (intracellular)
   Genes: Y1U_C1436

9. ATP:2-amino-4-hydroxy-6-hydroxymethyl-7,8-dihydropteridine 6'-pyrophosphotransferase, EC 2.7.6.3
   H(+) + 2-Amino-4-hydroxy-6-hydroxymethyl-7,8-dihydropteridine diphosphate + AMP <=> ATP + 2-amino-6-(hydroxymethyl)-7,8-dihydropteridin-4-ol  (intracellular)
   Genes: Y1U_C1433

10. 2-amino-4-hydroxy-6-(D-erythro-1,2,3-trihydroxypropyl)-7,8-dihydropteridine glycolaldehyde-lyase, EC 4.1.2.25
   7,8-dihydroneopterin <=> glycolaldehyde + 2-amino-6-(hydroxymethyl)-7,8-dihydropteridin-4-ol  (intracellular)
   Genes: Y1U_C1434

11. 4-amino-4-deoxychorismate pyruvate-lyase, EC 4.1.3.38
   H(+) + pyruvate + 4-aminobenzoate <=> 4-amino-4-deoxychorismate(1-)  (intracellular)
   Genes: Y1U_C0738

12. chorismate:L-glutamine aminotransferase, EC 2.6.1.85
   chorismate(2-) + L-glutamine zwitterion <=> 4-amino-4-deoxychorismate(1-) + L-glutamate  (intracellular)
   Genes: Y1U_C0738

13. Tetrahydrofolyl-[Glu](n):L-glutamate gamma-ligase (ADP-forming), EC 6.3.2.17
   Tetrahydrofolyl-[Glu](n) + ATP + L-glutamate <=> Tetrahydrofolyl-[Glu](n) + ADP + phosphate  (intracellular)
   Genes: Y1U_C0394 or Y1U_C1439

14. Tetrahydrofolate:L-glutamate gamma-ligase (ADP-forming), EC 6.3.2.17
   ATP + (6S)-5,6,7,8-tetrahydrofolate + L-glutamate <=> a tetrahydrofolate-glutamate + ADP + phosphate  (intracellular)
   Genes: Y1U_C0394 or Y1U_C1439

15. 5,6,7,8-tetrahydrofolate:NADP+ oxidoreductase, EC 1.5.1.3
   2 H(+) + 2 NADPH + folate <=> 2 NADP(+) + (6S)-5,6,7,8-tetrahydrofolate  (intracellular)
   Genes: Y1U_C0556

16. 7-aminomethyl-7-carbaguanine:NADP+ oxidoreductase, EC 1.7.1.13
   3 H(+) + 7-cyano-7-deazaguanine + 2 NADPH <=> 7-ammoniomethyl-7-deazaguanine + 2 NADP(+)  (intracellular)
   Genes: Y1U_C1027

17. GTP 8,9-hydrolase, EC 3.5.4.16
   H(+) + H2O + GTP <=> Formamidopyrimidine nucleoside triphosphate  (intracellular)
   Genes: Y1U_C1437

18. formamidopyrimidine nucleoside triphosphate amidohydrolase, EC 3.5.4.16
   H2O + Formamidopyrimidine nucleoside triphosphate <=> 2 H(+) + formate + triaminopyrimidine triphosphate  (intracellular)
   Genes: Y1U_C1437

19. 2,5-Diaminopyrimidine nucleoside triphosphate mutase, EC 3.5.4.16
   H(+) + triaminopyrimidine triphosphate <=> 2,5-Diamino-6-(5'-triphosphoryl-3',4'-trihydroxy-2'-oxopentyl)- amino-4-oxopyrimidine  (intracellular)
   Genes: Y1U_C1437

20. 2-Amino-4-hydroxy-6-(erythro-1,2,3-trihydroxypropyl) dihydropteridine triphosphate hydrolase, EC 3.5.4.16
   H(+) + H2O + 7,8-dihydroneopterin 3'-triphosphate(4-) <=> 2,5-Diamino-6-(5'-triphosphoryl-3',4'-trihydroxy-2'-oxopentyl)- amino-4-oxopyrimidine  (intracellular)
   Genes: Y1U_C1437

21. 7-carboxy-7-carbaguanine:ammonia ligase (ADP-forming), EC 6.3.4.20
   H(+) + H2O + 7-cyano-7-deazaguanine + ADP + phosphate <=> NH4(+) + ATP + 7-carboxy-7-deazaguanine  (intracellular)
   Genes: Y1U_C1030

22. 6-carboxy-5,6,7,8-tetrahydropterin ammonia-lyase, EC 4.3.99.3
   H(+) + 6-carboxy-5,6,7,8-tetrahydropterin <=> NH4(+) + 7-carboxy-7-deazaguanine  (intracellular)
   Genes: Y1U_C1028

23. 2-amino-4-hydroxy-6-(erythro-1,2,3-trihydroxypropyl) dihydropteridine triphosphate lyase, EC 4.2.3.12
   H(+) + triphosphate(4-) + 6-pyruvoyl-5,6,7,8-tetrahydropterin <=> H(+) + 7,8-dihydroneopterin 3'-triphosphate(4-)  (intracellular)
   Genes: Y1U_C1029

24. 7,8-dihydroneopterin 3'-triphosphate acetaldehyde-lyase (6-carboxy-5,6,7,8-tetrahydropterin and triphosphate-forming), EC 4.1.2.50
   H(+) + H2O + 7,8-dihydroneopterin 3'-triphosphate(4-) <=> 2 H(+) + 6-carboxy-5,6,7,8-tetrahydropterin + triphosphate(4-) + acetaldehyde  (intracellular)
   Genes: Y1U_C1029

Subsystem: Folate biosynthesis